Pathway: Biosynthesis of nucleotide sugars - Burkholderia pseudomallei MSHR346
KEGG pathway bpr01250
Organism: Burkholderia pseudomallei MSHR346 (Prokaryotes > Bacteria > Betaproteobacteria > Burkholderia)
The steps and any description are KEGG's general ones. This genome's genes are matched to them by orthology.
Class: Pathway map

[UDP-MurNAc biosynthesis, Fru-6P => UDP-MurNAc (module M00995, complete in this genome)]
1) D-Fructose 6-phosphate => D-Glucosamine 6-phosphate. L-Glutamine + D-Fructose 6-phosphate <=> L-Glutamate + D-Glucosamine 6-phosphate (R00768, EC 2.6.1.16). Catalysed by glutamine---fructose-6-phosphate transaminase (isomerizing): glmS_1 (GBP346_A0243), GBP346_A0464, glmS_2 (GBP346_A1456), glmS_3 (GBP346_B2180).
2) D-Glucosamine 6-phosphate => alpha-D-Glucosamine 1-phosphate. alpha-D-Glucosamine 1-phosphate <=> D-Glucosamine 6-phosphate (R02060, EC 5.4.2.10). Catalysed by phosphoglucosamine mutase: glmM (GBP346_A1519).
3) alpha-D-Glucosamine 1-phosphate => N-Acetyl-alpha-D-glucosamine 1-phosphate. Acetyl-CoA + alpha-D-Glucosamine 1-phosphate <=> CoA + N-Acetyl-alpha-D-glucosamine 1-phosphate (R05332, EC 2.3.1.157). Catalysed by bifunctional UDP-N-acetylglucosamine pyrophosphorylase / glucosamine-1-phosphate N-acetyltransferase: glmU (GBP346_A0244).
4) N-Acetyl-alpha-D-glucosamine 1-phosphate => UDP-N-acetyl-alpha-D-glucosamine. UTP + N-Acetyl-alpha-D-glucosamine 1-phosphate <=> Diphosphate + UDP-N-acetyl-alpha-D-glucosamine (R00416, EC 2.7.7.23). Catalysed by bifunctional UDP-N-acetylglucosamine pyrophosphorylase / glucosamine-1-phosphate N-acetyltransferase: glmU.
5) UDP-N-acetyl-alpha-D-glucosamine => UDP-N-acetyl-3-(1-carboxyvinyl)-D-glucosamine. Phosphoenolpyruvate + UDP-N-acetyl-alpha-D-glucosamine <=> UDP-N-acetyl-3-(1-carboxyvinyl)-D-glucosamine + Orthophosphate (R00660, EC 2.5.1.7). Catalysed by UDP-N-acetylglucosamine 1-carboxyvinyltransferase: murA (GBP346_A3853), GBP346_B0693.
6) UDP-N-acetyl-3-(1-carboxyvinyl)-D-glucosamine => UDP-N-acetylmuramate. UDP-N-acetylmuramate + NAD+ <=> UDP-N-acetyl-3-(1-carboxyvinyl)-D-glucosamine + NADH + H+ (R03191, EC 1.3.1.98). Catalysed by UDP-N-acetylmuramate dehydrogenase: murB (GBP346_A0843). Alternatively: UDP-N-acetylmuramate + NADP+ <=> UDP-N-acetyl-3-(1-carboxyvinyl)-D-glucosamine + NADPH + H+ (R03192, EC 1.3.1.98). Catalysed by UDP-N-acetylmuramate dehydrogenase: murB.

[ADP-LDmanHep biosynthesis, sedoheptulose-7P => ADP-LDmanHep (module M00064, complete in this genome)]
1) Sedoheptulose 7-phosphate <=> D-glycero-beta-D-manno-Heptose 7-phosphate (R05645, EC 5.3.1.28). Catalysed by D-sedoheptulose 7-phosphate isomerase: GBP346_A3420, GBP346_A4004.
2) D-glycero-beta-D-manno-Heptose 7-phosphate => D-glycero-beta-D-manno-Heptose 1,7-bisphosphate. ATP + D-glycero-beta-D-manno-Heptose 7-phosphate <=> ADP + D-glycero-beta-D-manno-Heptose 1,7-bisphosphate (R05646, EC 2.7.1.167). Catalysed by D-glycero-beta-D-manno-heptose-7-phosphate kinase: rfaE_2 (GBP346_A3057).
3) D-glycero-beta-D-manno-Heptose 1,7-bisphosphate => D-glycero-beta-D-manno-Heptose 1-phosphate. D-glycero-beta-D-manno-Heptose 1,7-bisphosphate + H2O <=> D-glycero-beta-D-manno-Heptose 1-phosphate + Orthophosphate (R05647, EC 3.1.3.82). Catalysed by D-glycero-D-manno-heptose 1,7-bisphosphate phosphatase: GBP346_A0628, GBP346_A3418, GBP346_B2531.
4) D-glycero-beta-D-manno-Heptose 1-phosphate => ADP-D-glycero-beta-D-manno-heptose. ATP + D-glycero-beta-D-manno-Heptose 1-phosphate <=> Diphosphate + ADP-D-glycero-beta-D-manno-heptose (R05644, EC 2.7.7.70). Catalysed by D-glycero-beta-D-manno-heptose 1-phosphate adenylyltransferase: rfaE_1 (GBP346_A0353).
5) ADP-D-glycero-beta-D-manno-heptose <=> ADP-L-glycero-beta-D-manno-heptose (R05176, EC 5.1.3.20). Catalysed by ADP-L-glycero-D-manno-heptose 6-epimerase: rfaD (GBP346_A3056).

[CMP-KDO biosynthesis, ribulose-5P => CMP-KDO (module M00063, complete in this genome)]
1) D-Ribulose 5-phosphate => D-Arabinose 5-phosphate. D-Arabinose 5-phosphate <=> D-Ribulose 5-phosphate (R01530, EC 5.3.1.13). Catalysed by arabinose-5-phosphate isomerase: GBP346_A0513, GBP346_A3390.
2) D-Arabinose 5-phosphate => 3-Deoxy-D-manno-octulosonate 8-phosphate. 3-Deoxy-D-manno-octulosonate 8-phosphate + Orthophosphate <=> Phosphoenolpyruvate + D-Arabinose 5-phosphate + H2O (R03254, EC 2.5.1.55). Catalysed by 2-dehydro-3-deoxyphosphooctonate aldolase (KDO 8-P synthase): kdsA_1 (GBP346_A2757), kdsA_2 (GBP346_A3392).
3) 3-Deoxy-D-manno-octulosonate 8-phosphate => 3-Deoxy-D-manno-octulosonate. 3-Deoxy-D-manno-octulosonate 8-phosphate + H2O <=> 3-Deoxy-D-manno-octulosonate + Orthophosphate (R03350, EC 3.1.3.45). Catalysed by 3-deoxy-D-manno-octulosonate 8-phosphate phosphatase (KDO 8-P phosphatase): GBP346_A0512, GBP346_A3391.
4) 3-Deoxy-D-manno-octulosonate => CMP-3-deoxy-D-manno-octulosonate. CTP + 3-Deoxy-D-manno-octulosonate <=> Diphosphate + CMP-3-deoxy-D-manno-octulosonate (R03351, EC 2.7.7.38). Catalysed by 3-deoxy-manno-octulosonate cytidylyltransferase (CMP-KDO synthetase): kdsB (GBP346_A0851).

[dTDP-L-Rha biosynthesis, Glc-1P => dTDP-L-Rha (module M00793, complete in this genome)]
1) D-Glucose 1-phosphate => dTDP-glucose. dTTP + D-Glucose 1-phosphate <=> Diphosphate + dTDP-glucose (R02328, EC 2.7.7.24). Catalysed by glucose-1-phosphate thymidylyltransferase: rfbA (GBP346_A3283).
2) dTDP-glucose => dTDP-4-oxo-6-deoxy-D-glucose. dTDP-glucose <=> dTDP-4-oxo-6-deoxy-D-glucose + H2O (R06513, EC 4.2.1.46). Catalysed by dTDP-glucose 4,6-dehydratase: rfbB (GBP346_A3284).
3) dTDP-4-oxo-6-deoxy-D-glucose <=> dTDP-4-dehydro-beta-L-rhamnose (R06514, EC 5.1.3.13). Catalysed by dTDP-4-dehydrorhamnose 3,5-epimerase: rfbC (GBP346_A3282).
4) dTDP-4-dehydro-beta-L-rhamnose => dTDP-L-rhamnose. dTDP-L-rhamnose + NADP+ <=> dTDP-4-dehydro-beta-L-rhamnose + NADPH + H+ (R02777, EC 1.1.1.133). Catalysed by dTDP-4-dehydrorhamnose reductase: rfbD (GBP346_A3281).

[GDP-DDmanHep biosynthesis, sedoheptulose-7P => GDP-DDmanHep (module M01028, complete in this genome)]
1) Sedoheptulose 7-phosphate <=> D-glycero-alpha-D-manno-Heptose 7-phosphate (R09769, EC 5.3.1.28). Catalysed by D-sedoheptulose 7-phosphate isomerase: GBP346_A3420, GBP346_A4004.
2) D-glycero-alpha-D-manno-Heptose 7-phosphate => D-glycero-alpha-D-manno-Heptose 1,7-bisphosphate. D-glycero-alpha-D-manno-Heptose 7-phosphate + ATP <=> D-glycero-alpha-D-manno-Heptose 1,7-bisphosphate + ADP (R09770, EC 2.7.1.168). Catalysed by D-glycero-alpha-D-manno-heptose-7-phosphate kinase: GBP346_A3421.
3) D-glycero-alpha-D-manno-Heptose 1,7-bisphosphate => D-glycero-alpha-D-manno-Heptose 1-phosphate. D-glycero-alpha-D-manno-Heptose 1,7-bisphosphate + H2O <=> D-glycero-alpha-D-manno-Heptose 1-phosphate + Orthophosphate (R09771, EC 3.1.3.83). Catalysed by D-glycero-D-manno-heptose 1,7-bisphosphate phosphatase: GBP346_A0628, GBP346_A3418, GBP346_B2531.
4) D-glycero-alpha-D-manno-Heptose 1-phosphate => GDP-D-glycero-alpha-D-manno-heptose. D-glycero-alpha-D-manno-Heptose 1-phosphate + GTP <=> GDP-D-glycero-alpha-D-manno-heptose + Diphosphate (R09772, EC 2.7.7.71). Catalysed by D-glycero-alpha-D-manno-heptose 1-phosphate guanylyltransferase: GBP346_A3419.

[UDP-MurNAc biosynthesis, anhMurNAc => UDP-MurNAc (module M00996, complete in this genome)]
1) 1,6-Anhydro-N-acetyl-beta-muramate => N-Acetylmuramic acid 6-phosphate. ATP + 1,6-Anhydro-N-acetyl-beta-muramate + H2O <=> ADP + N-Acetylmuramic acid 6-phosphate (R12755, EC 2.7.1.170). Catalysed by anhydro-N-acetylmuramic acid kinase: anmK (GBP346_A3548).
2) N-Acetylmuramic acid 6-phosphate => N-Acetylmuramate. N-Acetylmuramic acid 6-phosphate + H2O <=> N-Acetylmuramate + Orthophosphate (R11785, EC 3.1.3.105). Catalysed by N-acetyl-D-muramate 6-phosphate phosphatase: gph_1 (GBP346_A3072).
3) N-Acetylmuramate => N-Acetylmuramic acid alpha-1-phosphate. N-Acetylmuramate + ATP <=> N-Acetylmuramic acid alpha-1-phosphate + ADP (R11024, EC 2.7.1.221). Catalysed by N-acetylmuramate 1-kinase: GBP346_A0618.
4) N-Acetylmuramic acid alpha-1-phosphate => UDP-N-acetylmuramate. N-Acetylmuramic acid alpha-1-phosphate + UTP <=> UDP-N-acetylmuramate + Diphosphate (R11025, EC 2.7.7.99). Catalysed by N-acetyl-alpha-D-muramate 1-phosphate uridylyltransferase: GBP346_A0617.

[UDP-Glc biosynthesis, Glc => UDP-Glc (module M00549, complete in this genome)]
1) alpha-D-Glucose => alpha-D-Glucose 6-phosphate. ATP + alpha-D-Glucose <=> ADP + alpha-D-Glucose 6-phosphate (R01786, EC 2.7.1.2). Catalysed by glucokinase: GBP346_A3192.
2) alpha-D-Glucose 6-phosphate => D-Glucose 1-phosphate. D-Glucose 1-phosphate <=> alpha-D-Glucose 6-phosphate (R00959, EC 5.4.2.2). Catalysed by phosphomannomutase / phosphoglucomutase: GBP346_A3263.
3) D-Glucose 1-phosphate => UDP-glucose. UTP + D-Glucose 1-phosphate <=> Diphosphate + UDP-glucose (R00289, EC 2.7.7.9). Catalysed by UTP--glucose-1-phosphate uridylyltransferase: galU_1 (GBP346_A1713), galU_2 (GBP346_A3388), galU_3 (GBP346_B1702).

[GDP-Man biosynthesis, Fru-6P => GDP-Man (module M01000, complete in this genome)]
1) D-Fructose 6-phosphate <=> D-Mannose 6-phosphate. D-Mannose 6-phosphate <=> D-Fructose 6-phosphate (R00772, EC 5.3.1.8). Catalysed by mannose-1-phosphate guanylyltransferase / mannose-6-phosphate isomerase: GBP346_A0556, GBP346_A3437, GBP346_B1927.
2) D-Mannose 6-phosphate <=> D-Mannose 1-phosphate (R01818, EC 5.4.2.8). Catalysed by phosphomannomutase / phosphoglucomutase: GBP346_A3263.
3) D-Mannose 1-phosphate => GDP-mannose. GTP + D-Mannose 1-phosphate <=> Diphosphate + GDP-mannose (R00885, EC 2.7.7.13). Catalysed by mannose-1-phosphate guanylyltransferase / mannose-6-phosphate isomerase: GBP346_A0556, GBP346_A3437, GBP346_B1927.

[GDP-D-Rha biosynthesis, GDP-Man => GDP-D-Rha (module M01018, complete in this genome)]
1) GDP-mannose => GDP-4-dehydro-6-deoxy-D-mannose. GDP-mannose <=> GDP-4-dehydro-6-deoxy-D-mannose + H2O (R00888, EC 4.2.1.47). Catalysed by GDPmannose 4,6-dehydratase: gmd (GBP346_B1713).
2) GDP-4-dehydro-6-deoxy-D-mannose => GDP-6-deoxy-D-mannose. GDP-6-deoxy-D-mannose + NAD+ <=> GDP-4-dehydro-6-deoxy-D-mannose + NADH + H+ (R03397, EC 1.1.1.281). Catalysed by GDP-4-dehydro-6-deoxy-D-mannose reductase: GBP346_A3422. Alternatively: GDP-6-deoxy-D-mannose + NADP+ <=> GDP-4-dehydro-6-deoxy-D-mannose + NADPH + H+ (R03399, EC 1.1.1.281). Catalysed by GDP-4-dehydro-6-deoxy-D-mannose reductase: GBP346_A3422.

[GDP-6-deoxy-Tal biosynthesis, GDP-Man => GDP-6-deoxy-Tal (module M01019, complete in this genome)]
1) GDP-mannose => GDP-4-dehydro-6-deoxy-D-mannose. Reaction R00888 (gmd), as in step 1 of module M01018.
2) GDP-4-dehydro-6-deoxy-D-mannose => GDP-6-deoxy-D-talose. GDP-6-deoxy-D-talose + NAD+ <=> GDP-4-dehydro-6-deoxy-D-mannose + NADH + H+ (R03396, EC 1.1.1.135). Catalysed by GDP-6-deoxy-D-talose 4-dehydrogenase: GBP346_B1715. Alternatively: GDP-6-deoxy-D-talose + NADP+ <=> GDP-4-dehydro-6-deoxy-D-mannose + NADPH + H+ (R03398, EC 1.1.1.135). Catalysed by GDP-6-deoxy-D-talose 4-dehydrogenase: GBP346_B1715.

[CDP-Tyv biosynthesis, Glc-1P => CDP-Par => CDP-Tyv (module M01029, partly present)]
1) D-Glucose 1-phosphate => CDP-glucose. CTP + D-Glucose 1-phosphate <=> Diphosphate + CDP-glucose (R00956, EC 2.7.7.33). Catalysed by glucose-1-phosphate cytidylyltransferase: rfbF (GBP346_B3242).
2) CDP-glucose => CDP-4-dehydro-6-deoxy-D-glucose. CDP-glucose <=> CDP-4-dehydro-6-deoxy-D-glucose + H2O (R02426, EC 4.2.1.45). Catalysed by CDP-glucose 4,6-dehydratase: rfbG (GBP346_B3243).
3) CDP-4-dehydro-6-deoxy-D-glucose => CDP-4-dehydro-3,6-dideoxy-D-glucose. CDP-4-dehydro-3,6-dideoxy-D-glucose + NAD+ + H2O <=> CDP-4-dehydro-6-deoxy-D-glucose + NADH + H+ (R03391, EC 1.17.1.1). Catalysed by CDP-4-dehydro-6-deoxyglucose reductase, E3: GBP346_A0919; CDP-4-dehydro-6-deoxyglucose reductase, E1: GBP346_B3244. Alternatively: CDP-4-dehydro-3,6-dideoxy-D-glucose + NADP+ + H2O <=> CDP-4-dehydro-6-deoxy-D-glucose + NADPH + H+ (R03392, EC 1.17.1.1). Catalysed by CDP-4-dehydro-6-deoxyglucose reductase, E3: GBP346_A0919; CDP-4-dehydro-6-deoxyglucose reductase, E1: GBP346_B3244.
4) CDP-4-dehydro-3,6-dideoxy-D-glucose => CDP-3,6-dideoxy-D-glucose. Reaction R04265. No gene is listed for this step.
5) CDP-3,6-dideoxy-D-glucose => CDP-3,6-dideoxy-D-mannose. Reaction R04266. No gene is listed for this step.

[UDP-Xyl/L-Ara biosynthesis, UDP-Glc => UDP-Xyl => UDP-L-Ala (module M00997, partly present)]
1) UDP-glucose => UDP-glucuronate. UDP-glucose + H2O + 2 NAD+ <=> UDP-glucuronate + 2 NADH + 2 H+ (R00286, EC 1.1.1.22). Catalysed by UDPglucose 6-dehydrogenase: GBP346_A3058, GBP346_B1924.
2) UDP-glucuronate => UDP-D-xylose. UDP-glucuronate <=> UDP-D-xylose + CO2 (R01384, EC 4.1.1.35). Catalysed by UDP-glucuronate decarboxylase: GBP346_B2518.
3) UDP-D-xylose <=> UDP-L-arabinose. Reaction R01473. No gene is listed for this step.

[Further reactions]
dTDP-4-oxo-6-deoxy-D-glucose => dTDP-4-amino-4,6-dideoxy-D-glucose. dTDP-4-amino-4,6-dideoxy-D-glucose + 2-Oxoglutarate <=> dTDP-4-oxo-6-deoxy-D-glucose + L-Glutamate (R02773, EC 2.6.1.33). Catalysed by dTDP-4-amino-4,6-dideoxy-D-glucose transaminase: GBP346_A4061.
UDP-N-acetyl-alpha-D-glucosamine <=> UDP-N-acetyl-D-mannosamine (R00420, EC 5.1.3.14). Catalysed by UDP-N-acetylglucosamine 2-epimerase (non-hydrolysing): GBP346_B2190.
UDP-glucose <=> UDP-alpha-D-galactose (R00291, EC 5.1.3.2). Catalysed by UDP-glucose 4-epimerase: galE (GBP346_A3267).
dTDP-6-deoxy-beta-L-talose <=> dTDP-L-rhamnose (R10279, EC 5.1.3.25). Catalysed by dTDP-L-rhamnose 4-epimerase: GBP346_A3277.
alpha-D-Glucose 6-phosphate <=> D-Fructose 6-phosphate (R13199, EC 5.3.1.9). Catalysed by glucose-6-phosphate isomerase: pgi (GBP346_A2417).
N-Acetyl-D-glucosamine => N-Acetyl-alpha-D-glucosamine 1-phosphate. N-Acetyl-D-glucosamine + ATP <=> N-Acetyl-alpha-D-glucosamine 1-phosphate + ADP (R08968, EC 2.7.1.162, 2.7.1.-). Catalysed by N-acetylmuramate 1-kinase: GBP346_A0618.
D-Fructose => D-Fructose 6-phosphate. ATP + D-Fructose <=> ADP + D-Fructose 6-phosphate (R00760, EC 2.7.1.4). Catalysed by fructokinase: GBP346_A0253, GBP346_A0798.

[Modules complete in this genome]
CMP-KDO biosynthesis, ribulose-5P => CMP-KDO (M00063)
ADP-LDmanHep biosynthesis, sedoheptulose-7P => ADP-LDmanHep (M00064)
UDP-Glc biosynthesis, Glc => UDP-Glc (M00549)
dTDP-L-Rha biosynthesis, Glc-1P => dTDP-L-Rha (M00793)
UDP-GlcNAc biosynthesis, prokaryotes, Fru-6P => UDP-GlcNAc (M00909)
UDP-MurNAc biosynthesis, Fru-6P => UDP-MurNAc (M00995)
GDP-DDmanHep biosynthesis, sedoheptulose-7P => GDP-DDmanHep (M01028)
UDP-MurNAc biosynthesis, anhMurNAc => UDP-MurNAc (M00996)
GDP-Man biosynthesis, Fru-6P => GDP-Man (M01000)
GDP-D-Rha biosynthesis, GDP-Man => GDP-D-Rha (M01018)
GDP-6-deoxy-Tal biosynthesis, GDP-Man => GDP-6-deoxy-Tal (M01019)
